# Cardiolipin Biosynthesis CL(22:5(7Z,10Z,13Z,16Z,19Z)/22:5(4Z,7Z,10Z,13Z,16Z)/18:4(6Z,9Z,12Z,15Z)/16:1(9Z)) (SMP0254331)

Organism: Homo sapiens
Category: Metabolite Pathway / Metabolic

## Summary
Cardiolipin (CL) is an important component of the inner mitochondrial membrane where it constitutes about 20% of the total lipid composition. It is essential for the optimal function of numerous enzymes that are involved in mitochondrial energy metabolism (Wikipedia). Cardiolipin biosynthesis occurs mainly in the mitochondria, but there also exists an alternative synthesis route for CDP-diacylglycerol that takes place in the endoplasmic reticulum. This second route may supplement this pathway. All membrane-localized enzymes are coloured dark green in the image. First, dihydroxyacetone phosphate (or glycerone phosphate) from glycolysis is used by the cytosolic enzyme glycerol-3-phosphate dehydrogenase [NAD(+)] to synthesize sn-glycerol 3-phosphate. Second, the mitochondrial outer membrane enzyme glycerol-3-phosphate acyltransferase esterifies an acyl-group to the sn-1 position of sn-glycerol 3-phosphate to form 1-acyl-sn-glycerol 3-phosphate (lysophosphatidic acid or LPA). Third, the enzyme 1-acyl-sn-glycerol-3-phosphate acyltransferase converts LPA into phosphatidic acid (PA or 1,2-diacyl-sn-glycerol 3-phosphate) by esterifying an acyl-group to the sn-2 position of the glycerol backbone. PA is then transferred to the inner mitochondrial membrane to continue cardiolipin synthesis. Fourth, magnesium-dependent phosphatidate cytidylyltransferase catalyzes the conversion of PA into CDP-diacylglycerol. Fifth, CDP-diacylglycerol--glycerol-3-phosphate 3-phosphatidyltransferase synthesizes phosphatidylglycerophosphate (PGP). Sixth, phosphatidylglycerophosphatase and protein-tyrosine phosphatase dephosphorylates PGP to form phosphatidylglycerol (PG). Last, cardiolipin synthase catalyzes the synthesis of cardiolipin by transferring a phosphatidyl group from a second CDP-diacylglycerol to PG. It requires a divalent metal cation cofactor.

## References
PMID 16678169, PMID 21173190, PMID 22409430, PMID 18238778, PMID 16460752, PMID 24549054, PMID 7772607, PMID 14702039, PMID 17974005